One subsystem of blankName (saracardoso/Metabolic_Models), a genome-scale metabolic model of Homo sapiens: 38 reactions and 31 genes.

1. MAR04122, EC 1.1.1.22
   H2O + 2 NAD+ + UDP-glucose => 3 H+ + 2 NADH + UDP-glucuronate  (cytosol)
   Genes: UGDH
   Evidence: PMID 9737970, 9850599
   KEGG R00286; MetaNetX MNXR105063

2. MAR04837, EC 3.2.1.28
   H2O + trehalose => 2 glucose  (extracellular)
   Genes: TREH or PGGHG
   Evidence: PMID 5125320, 8222277, 8773341, 9427547
   KEGG R00010; MetaNetX MNXR95163 Closed in the default model.

3. MAR09727, EC 2.4.1.11
   UDP-glucose => H+ + UDP + glycogen  (cytosol)
   Genes: GYS1 or GYS2 or PPP1R3C or PPP1R3B

4. MAR08568, EC 3.2.1.1
   H2O + maltodecaose => fructose + maltononaose  (cytosol)
   Genes: LYZL1 or AMY1B or AMY1C or AMY1A or AMY2B or AMY2A
   MetaNetX MNXR103496

5. MAR08570, EC 3.2.1.1
   2 H2O + maltononaose => 2 fructose + maltoheptaose  (cytosol)
   Genes: LYZL1 or AMY1B or AMY1C or AMY1A or AMY2B or AMY2A
   MetaNetX MNXR158862

6. MAR08572, EC 3.2.1.1
   H2O + maltoheptaose => fructose + maltohexaose  (cytosol)
   Genes: LYZL1 or AMY1B or AMY1C or AMY1A or AMY2B or AMY2A
   MetaNetX MNXR103495

7. MAR08574, EC 3.2.1.1
   H2O + maltohexaose => fructose + maltopentaose  (cytosol)
   Genes: LYZL1 or AMY1B or AMY1C or AMY1A or AMY2B or AMY2A
   MetaNetX MNXR103491

8. MAR08576, EC 3.2.1.1
   H2O + maltopentaose => fructose + maltotetraose  (cytosol)
   Genes: LYZL1 or AMY1B or AMY1C or AMY1A or AMY2B or AMY2A
   MetaNetX MNXR103488

9. MAR08578, EC 3.2.1.1
   H2O + maltotetraose => fructose + maltotriose  (cytosol)
   Genes: LYZL1 or AMY1B or AMY1C or AMY1A or AMY2B or AMY2A
   MetaNetX MNXR103479

10. MAR08591, EC 3.2.1.20
   H2O + maltotriose => glucose + maltose  (cytosol)
   Genes: GANC or MGAM
   MetaNetX MNXR101619

11. MAR08582, EC 3.2.1.1
   H2O + maltose => 2 fructose  (cytosol)
   Genes: LYZL1 or AMY1B or AMY1C or AMY1A or AMY2B or AMY2A

12. MAR08587, EC 3.2.1.20
   H2O + maltose => 2 glucose  (cytosol)
   Genes: GANC or MGAM
   KEGG R00028; MetaNetX MNXR101350

13. MAR08580, EC 3.2.1.1
   H2O + maltotriose => fructose + maltose  (cytosol)
   Genes: LYZL1 or AMY1B or AMY1C or AMY1A or AMY2B or AMY2A

14. MAR08569, EC 3.2.1.1
   H2O + maltodecaose => glucose + maltononaose  (extracellular)
   Genes: LYZL1 or AMY1B or AMY1C or AMY1A or AMY2B or AMY2A
   MetaNetX MNXR103497

15. MAR08571, EC 3.2.1.1
   2 H2O + maltononaose => 2 glucose + maltoheptaose  (extracellular)
   Genes: LYZL1 or AMY1B or AMY1C or AMY1A or AMY2B or AMY2A
   MetaNetX MNXR158863

16. MAR08573, EC 3.2.1.1
   H2O + maltoheptaose => glucose + maltohexaose  (extracellular)
   Genes: LYZL1 or AMY1B or AMY1C or AMY1A or AMY2B or AMY2A
   MetaNetX MNXR145626

17. MAR08575, EC 3.2.1.1
   H2O + maltohexaose => glucose + maltopentaose  (extracellular)
   Genes: LYZL1 or AMY1B or AMY1C or AMY1A or AMY2B or AMY2A
   MetaNetX MNXR101622

18. MAR08577, EC 3.2.1.1
   H2O + maltopentaose => glucose + maltotetraose  (extracellular)
   Genes: LYZL1 or AMY1B or AMY1C or AMY1A or AMY2B or AMY2A
   MetaNetX MNXR101621

19. MAR08579, EC 3.2.1.1
   H2O + maltotetraose => glucose + maltotriose  (extracellular)
   Genes: LYZL1 or AMY1B or AMY1C or AMY1A or AMY2B or AMY2A
   MetaNetX MNXR101620

20. MAR08581, EC 3.2.1.1
   H2O + maltotriose => glucose + maltose  (extracellular)
   Genes: LYZL1 or AMY1B or AMY1C or AMY1A or AMY2B or AMY2A

21. MAR03989, EC 3.2.1.20
   H2O + maltose => 2 glucose  (extracellular)
   Genes: CAPN3 or GAA or GANC or MGAM
   Evidence: PMID 1885588, 2141837, 3128290, 6362728, 7358666
   KEGG R00028; MetaNetX MNXR101350 Closed in the default model.

22. MAR08592, EC 3.2.1.20
   H2O + maltotriose => glucose + maltose  (lysosome)
   Genes: GAA
   MetaNetX MNXR101619 Closed in the default model.

23. MAR08589, EC 3.2.1.20
   H2O + maltose => 2 glucose  (lysosome)
   Genes: GAA
   KEGG R00028; MetaNetX MNXR101350 Closed in the default model.

24. MAR08583, EC 3.2.1.3
   8 H2O + starch structure 1 => 8 glucose + starch structure 2  (extracellular)
   Genes: MGAM
   KEGG R01790; MetaNetX MNXR107171, MNXR95832 Closed in the default model.

25. MAR08584, EC 3.2.1.10
   H2O + starch structure 2 => glucose + maltose  (extracellular)
   Genes: SI
   MetaNetX MNXR102084 Closed in the default model.

26. Alpha-Amylase, Extracellular (Glygn2 -> Glygn4), EC 3.2.1.1
   8 H2O + glycogenin G4G7 => 8 glucose + Glycogen, Structure 4 (Glycogenin-1,6-{2[1,4-Glc], [1,4-Glc]})  (extracellular)
   Genes: (SLC7A9 and SLC3A1) or SLC3A2 or AMY1B or AMY1C or AMY1A or AMY2B or AMY2A
   MetaNetX MNXR95833

27. Oligo-1, 6-Glucosidase (Glygn4 -> Glygn5), Extracellular, EC 3.2.1.10
   H2O + Glycogen, Structure 4 (Glycogenin-1,6-{2[1,4-Glc], [1,4-Glc]}) => glucose + Glycogen, Structure 5 (Glycogenin-2[1,4-Glc])  (extracellular)
   Genes: SI
   MetaNetX MNXR102083 Closed in the default model.

28. Alpha, Alpha-Trehalase, EC 3.2.1.28
   H2O + trehalose => 2 glucose  (cytosol)
   Genes: TREH or PGGHG
   MetaNetX MNXR95163 Closed in the default model.

29. UDPglucose Pyrophosphohydrolase, EC 3.6.1.45
   H2O + UDP-glucose => 2 H+ + UMP + glucose-1-phosphate  (extracellular)
   Genes: ENPP3 or ENPP1
   Evidence: PMID 11579996, 11946484, 12429023, 12846830, 1315502, 2822037, 2848456, 3001038, 4403504, 7532398, 7860751, 8001561
   MetaNetX MNXR105070

30. MAR05395, EC 2.4.1.186
   glycogenin + 8 UDP-glucose => glycogenin G8 + 8 H+ + 8 UDP  (cytosol)
   Genes: GYG2 or GYG1
   Evidence: PMID 12133002, 4475632, 5810070
   KEGG R03681

31. MAR05396, EC 2.4.1.11
   glycogenin G8 + 3 UDP-glucose => glycogenin G11 + 3 H+ + 3 UDP  (cytosol)
   Genes: GYG2 or GYS1 or GYS2 or GYG1
   Evidence: PMID 12133002, 4475632, 5810070
   MetaNetX MNXR100244

32. MAR05397, EC 2.4.1.18
   glycogenin G11 => glycogenin G4G7  (cytosol)
   Genes: GBE1
   Evidence: PMID 12133002, 4475632, 5810070
   MetaNetX MNXR100154

33. MAR05398, EC 2.4.1.1
   glycogenin G4G7 + 3 Pi => 3 glucose-1-phosphate + glycogenin G4G4  (cytosol)
   Genes: PYGM or PYGL or PYGB
   Evidence: PMID 12133002, 4475632, 5810070
   MetaNetX MNXR100265

34. MAR08585, EC 2.7.1.106
   1,3-bisphospho-D-glycerate + glucose-1-phosphate => 3-phospho-D-glycerate + glucose-1,6-bisphosphate  (cytosol)
   Genes: PGM2L1
   Rhea 16770, 16769; KEGG R01660; MetaNetX MNXR107111

35. MAR05399, EC 2.4.1.25
   glycogenin G4G4 => glycogenin G7G1  (cytosol)
   Genes: AGL
   Evidence: PMID 12133002, 4475632, 5810070
   MetaNetX MNXR105467 Closed in the default model.

36. MAR05400, EC 3.2.1.33
   glycogenin G7G1 + H2O => glucose + glycogenin G7  (cytosol)
   Genes: AGL
   Evidence: PMID 12133002, 4475632, 5810070
   MetaNetX MNXR105468 Closed in the default model.

37. MAR05401, EC 2.4.1.1
   glycogenin G7 + 7 Pi => 7 glucose-1-phosphate + glycogenin  (cytosol)
   Genes: PYGM or PYGL or PYGB
   Evidence: PMID 12133002, 4475632, 5810070

38. Glycogen Debranching Enzyme, EC 3.2.1.33
   glycogenin G4G4 + H2O => glucose + glycogenin G7  (cytosol)
   Genes: AGL
   Evidence: PMID 1374391
   MetaNetX MNXR100242

Genes: CAPN3, GAA, GANC, MGAM, UGDH, TREH, PGGHG, GYG2, GYG1, GYS1, GYS2, PPP1R3C, PPP1R3B, GBE1, PYGM, PYGL, PYGB, AGL, LYZL1, AMY1B, AMY1C, AMY1A, AMY2B, AMY2A, SI, PGM2L1, SLC7A9, SLC3A1, SLC3A2, ENPP3, ENPP1

Subsystem: Starch and sucrose metabolism